AGORA2 Escherichia coli P0302308 11: Pentose and glucuronate interconversions
Organism: Escherichia coli P0302308 11
17 reactions and 17 genes.

reaction | equation | compartment | EC | gene rule | PMID
arabinose-5-phosphate isomerase | D-ribulose 5-phosphate(2-) <=> D-Arabinose 5-phosphate | cytosol | 5.3.1.13 | ECP030230811_RS18160 | -
altronate hydrolase | D-Altronate => 2-Dehydro-3-deoxy-D-gluconate + Water | cytosol | 4.2.1.7 | ECP030230811_RS17605 | -
2-dehydro-3-deoxygluconokinase | 2-Dehydro-3-deoxy-D-gluconate + ATP => 2-Dehydro-3-deoxy-D-gluconate 6-phosphate + ADP + proton | cytosol | 2.7.1.178, 2.7.1.45 | ECP030230811_RS19855 | -
L-arabinose isomerase | L-arabinose <=> L-Ribulose | cytosol | 5.3.1.4 | ECP030230811_RS00300 | -
glucuronate isomerase (D-glucuronate) | D-glucuronate <=> D-Fructuronate | cytosol | 5.3.1.12 | ECP030230811_RS17610 | -
Mannonate oxidoreductase | D-Mannonate + Nicotinamide adenine dinucleotide <=> D-Fructuronate + proton + Nicotinamide adenine dinucleotide - reduced | cytosol | 1.1.1.57 | ECP030230811_RS24310 or ECP030230811_RS09475 | -
glucuronate isomerase (D-galacturonate) | D-Galacturonate <=> D-Tagaturonate | cytosol | 5.3.1.12 | ECP030230811_RS17610 | -
tagaturonate reductase | D-Altronate + Nicotinamide adenine dinucleotide <=> proton + Nicotinamide adenine dinucleotide - reduced + D-Tagaturonate | cytosol | 1.1.1.58 | ECP030230811_RS09330 | -
3-keto-L-gulonate 6-phosphate decarboxylase | 3-keto-L-gulonate-6-phosphate + proton => Carbon dioxide + L-Xylulose 5-phosphate | cytosol | 4.1.1.85 | ECP030230811_RS23565 | -
L-ribulose-5-phosphate 3-epimerase | L-Ribulose 5-phosphate <=> L-Xylulose 5-phosphate | cytosol | 5.1.3.22, 5.-.-.- | 1116159.3.3750_38.peg or 1116159.3.4657_37.peg | -
Lacaldehyde reductase (R-propane-1,2-diol forming), NADPH | proton + (R)-lactaldehyde + Nicotinamide adenine dinucleotide phosphate - reduced <=> (R)-propane-1,2-diol + Nicotinamide adenine dinucleotide phosphate | cytosol | 1.1.1.21 | ECP030230811_RS11415 | -
D-mannonate hydrolyase | D-Mannonate => 2-Dehydro-3-deoxy-D-gluconate + Water | cytosol | 4.2.1.8 | ECP030230811_RS24305 | -
L-ribulose-phosphate 4-epimerase | L-Ribulose 5-phosphate <=> D-xylulose 5-phosphate(2-) | cytosol | 5.1.3.4 | ECP030230811_RS00295 | -
Rhamnulokinase | ATP + L-xylulose <=> ADP + proton + L-Xylulose 1-phosphate | cytosol | 2.7.1.5 | ECP030230811_RS21965 | -
xylose isomerase | aldehydo-D-xylose <=> D-xylulose | cytosol | 5.3.1.5 | ECP030230811_RS20080 | -
3-Dehydro-L-gulonate:NAD+ 2-oxidoreductase | 3-dehydro-L-gulonate + Nicotinamide adenine dinucleotide phosphate <=> (4R,5S)-4,5,6-trihydroxy-2,3-dioxohexanoate + proton + Nicotinamide adenine dinucleotide phosphate - reduced | cytosol | 1.1.1.130 | ECP030230811_RS20135 | -
2,3 dioxo-L-gulonate reductase | (4R,5S)-4,5,6-trihydroxy-2,3-dioxohexanoate + proton + Nicotinamide adenine dinucleotide - reduced => 3-dehydro-L-gulonate + Nicotinamide adenine dinucleotide | cytosol | 1.1.1.- | ECP030230811_RS20135 | -

Genes: ECP030230811_RS20135, ECP030230811_RS18160, ECP030230811_RS17605, ECP030230811_RS00300, ECP030230811_RS19855, ECP030230811_RS17610, ECP030230811_RS23565, ECP030230811_RS11415, ECP030230811_RS24310, ECP030230811_RS09475, ECP030230811_RS24305, 1116159.3.3750_38.peg, 1116159.3.4657_37.peg, ECP030230811_RS00295, ECP030230811_RS21965, ECP030230811_RS09330, ECP030230811_RS20080